# Cardiolipin Biosynthesis CL(12:0/i-12:0/15:0/i-18:0) (SMP0192701, PW194393)

Organism: Homo sapiens
Category: Metabolite Pathway / Metabolic

## Reactions among these elements
1. Dihydroxyacetone phosphate + NADH => Glycerol 3-phosphate + NAD; enzyme: Glycerol-3-phosphate dehydrogenase [NAD(+)], cytoplasmic (GPD1)
2. Lauroyl-CoA + Glycerol 3-phosphate => Coenzyme A + LysoPA(12:0/0:0); enzyme: Glycerol-3-phosphate acyltransferase (GPAM), glycerol-3-phosphate acyltransferase

## Proteins
Glycerol-3-phosphate dehydrogenase [NAD(+)], cytoplasmic (GPD1, P21695); 1-Acyl-sn-glycerol-3-phosphate acyltransferase epsilon (AGPAT5, Q9NUQ2); Phosphatidate cytidylyltransferase 2 (CDS2, O95674); CDP-diacylglycerol--glycerol-3-phosphate 3-phosphatidyltransferase, mitochondrial (PGS1, Q32NB8); Phosphatidylglycerophosphatase and protein-tyrosine phosphatase 1 (PTPMT1, Q8WUK0); Cardiolipin synthase (CRLS1, Q9UJA2); Glycerol-3-phosphate acyltransferase

## Genes in the diagram
GPAM

## Metabolites
Coenzyme A; Cytidine monophosphate; Cytidine triphosphate; Dihydroxyacetone phosphate; Glycerol 3-phosphate; Hydrogen Ion; Isododecanoyl-CoA; Lauroyl-CoA; LysoPA(12:0/0:0); NAD; NADH; PG(16:0/16:0); Phosphate; Pyrophosphate; Water

## Summary
Cardiolipin (CL) is an important component of the inner mitochondrial membrane where it constitutes about 20% of the total lipid composition. It is essential for the optimal function of numerous enzymes that are involved in mitochondrial energy metabolism (Wikipedia). Cardiolipin biosynthesis occurs mainly in the mitochondria, but there also exists an alternative synthesis route for CDP-diacylglycerol that takes place in the endoplasmic reticulum. This second route may supplement this pathway. All membrane-localized enzymes are coloured dark green in the image. First, dihydroxyacetone phosphate (or glycerone phosphate) from glycolysis is used by the cytosolic enzyme glycerol-3-phosphate dehydrogenase [NAD(+)] to synthesize sn-glycerol 3-phosphate. Second, the mitochondrial outer membrane enzyme glycerol-3-phosphate acyltransferase esterifies an acyl-group to the sn-1 position of sn-glycerol 3-phosphate to form 1-acyl-sn-glycerol 3-phosphate (lysophosphatidic acid or LPA). Third, the enzyme 1-acyl-sn-glycerol-3-phosphate acyltransferase converts LPA into phosphatidic acid (PA or 1,2-diacyl-sn-glycerol 3-phosphate) by esterifying an acyl-group to the sn-2 position of the glycerol backbone. PA is then transferred to the inner mitochondrial membrane to continue cardiolipin synthesis. Fourth, magnesium-dependent phosphatidate cytidylyltransferase catalyzes the conversion of PA into CDP-diacylglycerol. Fifth, CDP-diacylglycerol--glycerol-3-phosphate 3-phosphatidyltransferase synthesizes phosphatidylglycerophosphate (PGP). Sixth, phosphatidylglycerophosphatase and protein-tyrosine phosphatase dephosphorylates PGP to form phosphatidylglycerol (PG). Last, cardiolipin synthase catalyzes the synthesis of cardiolipin by transferring a phosphatidyl group from a second CDP-diacylglycerol to PG. It requires a divalent metal cation cofactor.

## References
PMID 16678169, PMID 21173190, PMID 22409430, PMID 18238778, PMID 16460752, PMID 24549054, PMID 7772607, PMID 14702039, PMID 17974005